iAN1128_hydrogen (SBGlab/PROMICON): Glyoxylate and dicarboxylate metabolism
Organism: an organism or community that the file does not name
12 reactions and 18 genes.
The model file names no subsystems; reactions are grouped by the subsystem or pathway that their identifiers have in BiGG, VMH, KEGG or MetaCyc, so a group may be only a fragment of its pathway.

1. Isocitrate glyoxylate-lyase (R00479)
   Isocitrate ⇌ Glyoxylate + Succinate  (cytosol)
   Genes: RPA4394

2. GlycolateNAD+ oxidoreductase (R00717)
   NAD + Glycolate ⇌ NADH + Glyoxylate + H  (cytosol)
   Genes: RPA0422

3. 2-Phosphoglycolate phosphohydrolase (R01334)
   2-Phosphoglycolate + H2O → Glycolate + Orthophosphate  (cytosol)
   Genes: RPA1980

4. (S)-2-Hydroxy-acidoxygen 2-oxidoreductase (R00475)
   Glycolate + Oxygen → H2O2 + Glyoxylate  (cytosol)
   Genes: RPA1130 and RPA1131 and RPA1132

5. glycolaldehydeNAD+ oxidoreductase (R01333)
   NAD + Glycolaldehyde + H2O ⇌ NADH + Glycolate + 2 H  (cytosol)
   Genes: RPA0461 or RPA2324

6. hydrogen-peroxidehydrogen-peroxide oxidoreductase (R00009)
   2 H2O2 → 2 H2O + Oxygen  (cytosol)
   Genes: RPA3310

7. 10-Formyltetrahydrofolate amidohydrolase (R00944)
   10-Formyltetrahydrofolate + H2O → Formate + Tetrahydrofolate + H  (cytosol)
   Genes: RPA4032

8. FormateNAD+ oxidoreductase (R00519)
   NAD + Formate → NADH + CO2  (cytosol)
   Genes: RPA0732 and RPA0733 and RPA0734 and RPA0735 and RPA0736

9. tartrate dehydrogenase (R06180)
   NAD + (R,R)-Tartaricacid ⇌ NADH + 2-Hydroxy-3-oxosuccinate + H  (cytosol)
   Genes: RPA1742

10. meso-Tartaric acidNAD+ oxidoreductase (R02545)
   NAD + meso-Tartaricacid ⇌ NADH + 2-Hydroxy-3-oxosuccinate + H  (cytosol)
   Genes: RPA1742

11. Hydroxypyruvate ketol-isomerase (R01394)
   Hydroxypyruvate ⇌ 2-Hydroxy-3-oxopropanoate + H  (cytosol)
   Genes: RPA1753

12. (R)-3-Hydroxybutanoyl-CoANADP+ oxidoreductase (R01977)
   NADPH + Acetoacetyl-CoA + H → NADP + (R)-3-Hydroxybutanoyl-CoA  (cytosol)
   Genes: RPA0532

Genes: RPA4394, RPA1980, RPA0732, RPA0733, RPA0734, RPA0735, RPA0736, RPA1130, RPA1131, RPA1132, RPA3310, RPA4032, RPA1742, RPA0422, RPA0461, RPA2324, RPA1753, RPA0532